Pathway: Metabolic pathways - Thermoanaerobacter sp. RKWS2 (part 2 of 3)
KEGG pathway thez01100
Organism: Thermoanaerobacter sp. RKWS2 (Prokaryotes > Bacteria > Clostridia > Thermoanaerobacter)
The steps and any description are KEGG's general ones. This genome's genes are matched to them by orthology.
Only part of this genome's gene assignments is listed here.

[PreQ1 biosynthesis, GTP => 7-Aminomethyl-7-deazaguanine (module M00988, partly present)]
Step 7: 7-Carboxy-7-carbaguanine <=> 7-Cyano-7-carbaguanine. Reaction R09978.
Step 8: 7-Cyano-7-carbaguanine <=> 7-Aminomethyl-7-carbaguanine. 7-Aminomethyl-7-carbaguanine + 2 NADP+ <=> 7-Cyano-7-carbaguanine + 2 NADPH + 2 H+ (R07605, EC 1.7.1.13). Catalysed by 7-cyano-7-deazaguanine reductase: queF (OEI98_001002).

[Thiamine biosynthesis, prokaryotes, AIR (+ DXP/tyrosine) => TMP/TPP (module M00127, partly present)]
Step 1: Sulfur-carrier protein <=> Adenylyl-[sulfur-carrier protein]. Reaction R07459.
Step 2: Adenylyl-[sulfur-carrier protein] <=> Thiocarboxy-[sulfur-carrier protein]. [Enzyme]-S-sulfanylcysteine + Adenylyl-[sulfur-carrier protein] + Reduced acceptor <=> AMP + Thiocarboxy-[sulfur-carrier protein] + [Enzyme]-cysteine + Acceptor (R07461, EC 2.8.1.4). Catalysed by tRNA uracil 4-sulfurtransferase: thiI (OEI98_001878).
Step 3: New starting compound: L-Tyrosine <=> Iminoglycine. L-Tyrosine + S-Adenosyl-L-methionine + Reduced acceptor <=> Iminoglycine + 4-Cresol + 5'-Deoxyadenosine + L-Methionine + Acceptor (R10246, EC 4.1.99.19). Catalysed by 2-iminoacetate synthase: hydG (OEI98_000676).
Step 4: 1-Deoxy-D-xylulose 5-phosphate + Iminoglycine + Thiocarboxy-[sulfur-carrier protein] <=> 2-[(2R,5Z)-2-Carboxy-4-methylthiazol-5(2H)-ylidene]ethyl phosphate. Reaction R10247.
Step 5: 2-[(2R,5Z)-2-Carboxy-4-methylthiazol-5(2H)-ylidene]ethyl phosphate <=> 2-(2-Carboxy-4-methylthiazol-5-yl)ethyl phosphate. Reaction R09977.
Step 6: New starting compound: Aminoimidazole ribotide <=> 4-Amino-2-methyl-5-(phosphooxymethyl)pyrimidine. Aminoimidazole ribotide + S-Adenosyl-L-methionine <=> 4-Amino-2-methyl-5-(phosphooxymethyl)pyrimidine + 5'-Deoxyadenosine + L-Methionine + Formate + CO (R03472, EC 4.1.99.17). Catalysed by phosphomethylpyrimidine synthase: thiC (OEI98_002353).
Step 7: 4-Amino-2-methyl-5-(phosphooxymethyl)pyrimidine <=> 4-Amino-5-hydroxymethyl-2-methylpyrimidine diphosphate. ATP + 4-Amino-2-methyl-5-(phosphooxymethyl)pyrimidine <=> ADP + 4-Amino-5-hydroxymethyl-2-methylpyrimidine diphosphate (R04509, EC 2.7.4.7). Catalysed by hydroxymethylpyrimidine/phosphomethylpyrimidine kinase: thiD (OEI98_000725).
Step 8: 4-Amino-5-hydroxymethyl-2-methylpyrimidine diphosphate + 2-(2-Carboxy-4-methylthiazol-5-yl)ethyl phosphate <=> Thiamin monophosphate. 4-Amino-5-hydroxymethyl-2-methylpyrimidine diphosphate + 2-(2-Carboxy-4-methylthiazol-5-yl)ethyl phosphate <=> Thiamin monophosphate + Diphosphate + CO2 (R10712, EC 2.5.1.3). Catalysed by thiamine-phosphate pyrophosphorylase: thiE (OEI98_000726).
Step 9: Thiamin monophosphate <=> Thiamin diphosphate. Reaction R00617.

[Deoxyribonucleotide biosynthesis, ADP/GDP/CDP/UDP => dATP/dGTP/dCTP/dUTP (module M00053, partly present)]
Step 1: ADP <=> dADP. Reaction R02017.
Step 2: dADP <=> dATP. ATP + dADP <=> ADP + dATP (R01137, EC 2.7.4.6). Catalysed by nucleoside-diphosphate kinase: ndk.
Step 3: New starting compound: GDP <=> dGDP. Reaction R02019.
Step 4: dGDP <=> dGTP. ATP + dGDP <=> ADP + dGTP (R01857, EC 2.7.4.6). Catalysed by nucleoside-diphosphate kinase: ndk.
Step 5: New starting compound: CDP <=> dCDP. Reaction R02024.
Step 6: dCDP <=> dCTP. ATP + dCDP <=> ADP + dCTP (R02326, EC 2.7.4.6). Catalysed by nucleoside-diphosphate kinase: ndk.
Step 7: New starting compound: UDP <=> dUDP. Reaction R02018.
Step 8: dUDP <=> dUTP. ATP + dUDP <=> ADP + dUTP (R02331, EC 2.7.4.6). Catalysed by nucleoside-diphosphate kinase: ndk.

[Glycine cleavage system (module M00621, partly present)]
Step 1: Glycine + Lipoylprotein <=> [Protein]-S8-aminomethyldihydrolipoyllysine + CO2 (R03425, EC 1.4.4.2). Catalysed by glycine cleavage system P protein (glycine dehydrogenase) subunit 1: gcvPA (OEI98_000309).
Step 2: [Protein]-S8-aminomethyldihydrolipoyllysine + Tetrahydrofolate <=> Dihydrolipoylprotein + 5,10-Methylenetetrahydrofolate + Ammonia (R04125, EC 2.1.2.10). Catalysed by glycine cleavage system T protein (aminomethyltransferase): gcvT (OEI98_000311).
Step 3: Dihydrolipoylprotein <=> Lipoylprotein. Dihydrolipoylprotein + NAD+ <=> Lipoylprotein + NADH + H+ (R03815, EC 1.8.1.4). Catalysed by dihydrolipoyl dehydrogenase: lpdA.
Step 4: From the substrate of step 2: Glycine + Tetrahydrofolate <=> Ammonia + 5,10-Methylenetetrahydrofolate. Glycine + Tetrahydrofolate + NAD+ <=> 5,10-Methylenetetrahydrofolate + Ammonia + CO2 + NADH + H+ (R01221, EC 1.4.1.27). Catalysed by glycine cleavage system P protein (glycine dehydrogenase) subunit 1: gcvPA; dihydrolipoyl dehydrogenase: lpdA; glycine cleavage system T protein (aminomethyltransferase): gcvT; glycine cleavage system H protein: gcvH (OEI98_000106), gcvH (OEI98_000310).

[Pyrimidine deoxyribonucleotide biosynthesis, UDP => dTTP (module M00938, partly present)]
Step 1: UDP <=> dUDP. Reaction R02018.
Step 2: dUDP <=> dUTP. Reaction R02331 (ndk), as in step 8 of module M00053.
Step 3: dUTP <=> dUMP. dUTP + H2O <=> dUMP + Diphosphate (R02100, EC 3.6.1.23). Catalysed by dUTP diphosphatase: dut (OEI98_001390).
Step 4: dUMP <=> dTMP. Reaction R02101 or R06613.
Step 5: dTMP <=> dTDP. ATP + dTMP <=> ADP + dTDP (R02094, EC 2.7.4.9). Catalysed by dTMP kinase: tmk (OEI98_000111).
Step 6: dTDP <=> dTTP. ATP + dTDP <=> ADP + dTTP (R02093, EC 2.7.4.6). Catalysed by nucleoside-diphosphate kinase: ndk.

[Adenine ribonucleotide degradation, AMP => Urate (module M00958, partly present)]
Step 1: AMP <=> IMP. Reaction R00181.
Step 2: IMP <=> Inosine. IMP + H2O <=> Inosine + Orthophosphate (R01126, EC 3.1.3.5). Catalysed by 5'/3'-nucleotidase: surE (OEI98_001344).
Step 3: From the substrate of step 1: AMP <=> Adenosine. AMP + H2O <=> Adenosine + Orthophosphate (R00183, EC 3.1.3.5). Catalysed by 5'/3'-nucleotidase: surE.
Step 4: Adenosine <=> Inosine. Adenosine + H2O <=> Inosine + Ammonia (R01560, EC 3.5.4.4). Catalysed by purine-nucleoside/S-methyl-5'-thioadenosine phosphorylase / adenosine deaminase: pgeF (OEI98_000196).
Step 5: Inosine <=> Hypoxanthine. Inosine + Orthophosphate <=> Hypoxanthine + alpha-D-Ribose 1-phosphate (R01863, EC 2.4.2.1). Catalysed by purine-nucleoside phosphorylase: deoD (OEI98_001944); purine-nucleoside/S-methyl-5'-thioadenosine phosphorylase / adenosine deaminase: pgeF.
Step 6: Hypoxanthine <=> Xanthine. Reaction R01768 or R01769.
Step 7: Xanthine <=> Urate. Reaction R02103 or R02107.

[Ornithine-ammonia cycle (module M00978, partly present)]
Step 1: Ammonia <=> L-Glutamine. ATP + L-Glutamate + Ammonia <=> ADP + Orthophosphate + L-Glutamine (R00253, EC 6.3.1.2). Catalysed by glutamine synthetase: OEI98_000713.
Step 2: L-Glutamine <=> Carbamoyl phosphate. 2 ATP + L-Glutamine + HCO3- + H2O <=> 2 ADP + Orthophosphate + L-Glutamate + Carbamoyl phosphate (R00575, EC 6.3.5.5). Catalysed by carbamoyl-phosphate synthase large subunit: carB (OEI98_002730).
Step 3: Carbamoyl phosphate <=> L-Citrulline. Carbamoyl phosphate + L-Ornithine <=> Orthophosphate + L-Citrulline (R01398, EC 2.1.3.3). Catalysed by ornithine carbamoyltransferase: argF (OEI98_000597).
Step 4: L-Citrulline <=> N-(L-Arginino)succinate. Reaction R01954.
Step 5: N-(L-Arginino)succinate <=> L-Arginine. N-(L-Arginino)succinate <=> Fumarate + L-Arginine (R01086, EC 4.3.2.1). Catalysed by argininosuccinate lyase: argH (OEI98_002728).
Step 6: L-Arginine <=> CO2 + Ammonia. Reaction R13308.

[Phenylalanine biosynthesis, chorismate => phenylpyruvate => phenylalanine (module M00024, partly present)]
Step 1: Chorismate <=> Prephenate (R01715, EC 5.4.99.5). Catalysed by chorismate mutase: aroH (OEI98_001356).
Step 2: Prephenate <=> Phenylpyruvate. Prephenate <=> Phenylpyruvate + H2O + CO2 (R01373, EC 4.2.1.51). Catalysed by prephenate dehydratase: pheA (OEI98_001151).
Step 3: Phenylpyruvate <=> L-Phenylalanine. L-Phenylalanine + 2-Oxoglutarate <=> Phenylpyruvate + L-Glutamate (R00694, EC 2.6.1.9). Catalysed by histidinol-phosphate aminotransferase: hisC.

[C10-C20 isoprenoid biosynthesis, bacteria (module M00364, partly present)]
Step 1: Dimethylallyl diphosphate + Isopentenyl diphosphate <=> Geranyl diphosphate. Dimethylallyl diphosphate + Isopentenyl diphosphate <=> Diphosphate + Geranyl diphosphate (R01658, EC 2.5.1.1). Catalysed by geranylgeranyl diphosphate synthase, type II: OEI98_001299.
Step 2: Geranyl diphosphate + Isopentenyl diphosphate <=> trans,trans-Farnesyl diphosphate. Geranyl diphosphate + Isopentenyl diphosphate <=> Diphosphate + trans,trans-Farnesyl diphosphate (R02003, EC 2.5.1.10). Catalysed by geranylgeranyl diphosphate synthase, type II: OEI98_001299.
Step 3: trans,trans-Farnesyl diphosphate + Isopentenyl diphosphate <=> Geranylgeranyl diphosphate. trans,trans-Farnesyl diphosphate + Isopentenyl diphosphate <=> Diphosphate + Geranylgeranyl diphosphate (R02061, EC 2.5.1.29). Catalysed by geranylgeranyl diphosphate synthase, type II: OEI98_001299.

[Isoleucine biosynthesis, pyruvate => 2-oxobutanoate (module M00535, partly present)]
Step 1: Pyruvate <=> (R)-2-Methylmalate. Reaction R07399.
Step 2: (R)-2-Methylmalate <=> 2-Methylmaleate. (R)-2-Methylmalate <=> 2-Methylmaleate + H2O (R03896, EC 4.2.1.35). Catalysed by 3-isopropylmalate/(R)-2-methylmalate dehydratase large subunit: leuC; 3-isopropylmalate/(R)-2-methylmalate dehydratase small subunit: leuD.
Step 3: 2-Methylmaleate <=> D-erythro-3-Methylmalate. 2-Methylmaleate + H2O <=> D-erythro-3-Methylmalate (R03898, EC 4.2.1.35). Catalysed by 3-isopropylmalate/(R)-2-methylmalate dehydratase large subunit: leuC; 3-isopropylmalate/(R)-2-methylmalate dehydratase small subunit: leuD.
Step 4: D-erythro-3-Methylmalate <=> 2-Oxobutanoate. 2-Oxobutanoate + CO2 + NADH + H+ <=> D-erythro-3-Methylmalate + NAD+ (R00994, EC 1.1.1.85). Catalysed by 3-isopropylmalate dehydrogenase: leuB.

[Thiamine salvage pathway, HMP/HET => TMP (module M00899, partly present)]
Step 1: 5-(2-Hydroxyethyl)-4-methylthiazole <=> 4-Methyl-5-(2-phosphooxyethyl)thiazole. Reaction R04448.
Step 2: New starting compound: 4-Amino-5-hydroxymethyl-2-methylpyrimidine <=> 4-Amino-2-methyl-5-(phosphooxymethyl)pyrimidine. ATP + 4-Amino-5-hydroxymethyl-2-methylpyrimidine <=> ADP + 4-Amino-2-methyl-5-(phosphooxymethyl)pyrimidine (R03471, EC 2.7.1.49). Catalysed by hydroxymethylpyrimidine/phosphomethylpyrimidine kinase: thiD.
Step 3: 4-Amino-2-methyl-5-(phosphooxymethyl)pyrimidine <=> 4-Amino-5-hydroxymethyl-2-methylpyrimidine diphosphate. Reaction R04509 (thiD), as in step 7 of module M00127.
Step 4: 4-Amino-5-hydroxymethyl-2-methylpyrimidine diphosphate + 4-Methyl-5-(2-phosphooxyethyl)thiazole <=> Thiamin monophosphate. 4-Amino-5-hydroxymethyl-2-methylpyrimidine diphosphate + 4-Methyl-5-(2-phosphooxyethyl)thiazole <=> Diphosphate + Thiamin monophosphate (R03223, EC 2.5.1.3). Catalysed by thiamine-phosphate pyrophosphorylase: thiE.

[Polyamine biosynthesis, arginine => agmatine => putrescine => spermidine (module M00133, partly present)]
Step 1: L-Arginine <=> Agmatine. Reaction R00566.
Step 2: Agmatine <=> Putrescine. Reaction R01157.
Step 3: New starting compound: S-Adenosyl-L-methionine <=> S-Adenosylmethioninamine. S-Adenosyl-L-methionine + H+ <=> S-Adenosylmethioninamine + CO2 (R00178, EC 4.1.1.50). Catalysed by S-adenosylmethionine decarboxylase: speD (OEI98_001361).
Step 4: S-Adenosylmethioninamine + Putrescine <=> Spermidine. S-Adenosylmethioninamine + Putrescine <=> 5'-Methylthioadenosine + Spermidine (R01920, EC 2.5.1.16). Catalysed by spermidine synthase: speE (OEI98_001339).

[C1-unit interconversion, prokaryotes (module M00140, partly present)]
Step 1: Tetrahydrofolate <=> 5,10-Methylenetetrahydrofolate. 5,10-Methylenetetrahydrofolate + Glycine + H2O <=> Tetrahydrofolate + L-Serine (R00945, EC 2.1.2.1). Catalysed by glycine hydroxymethyltransferase: OEI98_002324.
Step 2: 5,10-Methylenetetrahydrofolate <=> 5,10-Methenyltetrahydrofolate. Reaction R01220.
Step 3: 5,10-Methenyltetrahydrofolate <=> 10-Formyltetrahydrofolate. Reaction R01655.
Step 4: 10-Formyltetrahydrofolate <=> Tetrahydrofolate. Tetrahydrofolate + Formate + ATP <=> ADP + Orthophosphate + 10-Formyltetrahydrofolate (R00943, EC 6.3.4.3). Catalysed by formate--tetrahydrofolate ligase: OEI98_002553.

[Glycogen degradation, glycogen => glucose-6P (module M00855, partly present)]
Step 1: Starch <=> D-Glucose 1-phosphate. Starch + Orthophosphate <=> Amylose + D-Glucose 1-phosphate (R02111, EC 2.4.1.1). Catalysed by glycogen phosphorylase: glgP (OEI98_002081).
Step 2: D-Glucose 1-phosphate <=> D-Glucose 6-phosphate (R08639, EC 5.4.2.2). Catalysed by phosphomannomutase / phosphoglucomutase: glmM.

[Guanine ribonucleotide degradation, GMP => Urate (module M00959, partly present)]
Step 1: GMP <=> Guanosine. GMP + H2O <=> Guanosine + Orthophosphate (R01227, EC 3.1.3.5). Catalysed by 5'/3'-nucleotidase: surE.
Step 2: Guanosine <=> Guanine. Guanosine + Orthophosphate <=> Guanine + alpha-D-Ribose 1-phosphate (R02147, EC 2.4.2.1). Catalysed by purine-nucleoside phosphorylase: deoD; purine-nucleoside/S-methyl-5'-thioadenosine phosphorylase / adenosine deaminase: pgeF.
Step 3: Guanine <=> Xanthine. Reaction R01676.
Step 4: Xanthine <=> Urate. Reaction R02103 or R02107.

[Further reactions]
Hexanoyl-CoA <=> trans-Hex-2-enoyl-CoA. Hexanoyl-CoA + FAD <=> trans-Hex-2-enoyl-CoA + FADH2 (R04751, EC 1.3.8.1). Catalysed by butyryl-CoA dehydrogenase: OEI98_000610.
3-Oxohexanoyl-CoA <=> Butanoyl-CoA + Acetyl-CoA. Acetyl-CoA + Butanoyl-CoA <=> CoA + 3-Oxohexanoyl-CoA (R01177, EC 2.3.1.9). Catalysed by acetyl-CoA C-acetyltransferase: OEI98_000615.
Butanoyl-CoA <=> Crotonoyl-CoA. Butanoyl-CoA + FAD <=> FADH2 + Crotonoyl-CoA (R01175, EC 1.3.8.1). Catalysed by butyryl-CoA dehydrogenase: OEI98_000610.
Acetoacetyl-CoA <=> Acetyl-CoA. 2 Acetyl-CoA <=> CoA + Acetoacetyl-CoA (R00238, EC 2.3.1.9). Catalysed by acetyl-CoA C-acetyltransferase: OEI98_000615.
(S)-Methylmalonyl-CoA <=> (R)-Methylmalonyl-CoA. (R)-Methylmalonyl-CoA <=> (S)-Methylmalonyl-CoA (R02765, EC 5.1.99.1). Catalysed by methylmalonyl-CoA/ethylmalonyl-CoA epimerase: mce (OEI98_002547).
Fumarate <=> (S)-Malate. (S)-Malate <=> Fumarate + H2O (R01082, EC 4.2.1.2). Catalysed by fumarate hydratase subunit beta: OEI98_000093.
Malonyl-CoA + Acyl-carrier protein <=> Malonyl-[acyl-carrier protein]. Malonyl-CoA + Acyl-carrier protein <=> CoA + Malonyl-[acyl-carrier protein] (R01626, EC 2.3.1.39). Catalysed by [acyl-carrier-protein] S-malonyltransferase: fabD (OEI98_001676).
Pyruvate <=> Phosphoenolpyruvate. ATP + Pyruvate + Orthophosphate <=> AMP + Phosphoenolpyruvate + Diphosphate (R00206, EC 2.7.9.1). Catalysed by pyruvate, orthophosphate dikinase: ppdK (OEI98_001074).
(2S)-Ethylmalonyl-CoA <=> (2R)-Ethylmalonyl-CoA (R09979, EC 5.1.99.1). Catalysed by methylmalonyl-CoA/ethylmalonyl-CoA epimerase: mce.
2-Oxoglutarate <=> L-Glutamate. L-Glutamate + NADP+ + H2O <=> 2-Oxoglutarate + Ammonia + NADPH + H+ (R00248, EC 1.4.1.13). Catalysed by glutamate synthase (NADPH) small chain: gltA (OEI98_000643), gltA (OEI98_002738).
6-(Hydroxymethyl)-7,8-dihydropterin <=> Dihydropteroate. 6-(Hydroxymethyl)-7,8-dihydropterin + 4-Aminobenzoate <=> Dihydropteroate + H2O (R03066, EC 2.5.1.15). Catalysed by dihydropteroate synthase: folP (OEI98_002533).
6-Hydroxymethyl-7,8-dihydropterin diphosphate <=> Dihydropteroate. 6-Hydroxymethyl-7,8-dihydropterin diphosphate + 4-Aminobenzoate <=> Diphosphate + Dihydropteroate (R03067, EC 2.5.1.15). Catalysed by dihydropteroate synthase: folP.
L-Methionine <=> S-Adenosyl-L-methionine. Orthophosphate + Diphosphate + S-Adenosyl-L-methionine <=> ATP + L-Methionine + H2O (R00177, EC 2.5.1.6). Catalysed by S-adenosylmethionine synthetase: metK (OEI98_000536).
5'-Methylthioadenosine <=> S-Methyl-5-thio-D-ribose 1-phosphate. 5'-Methylthioadenosine + Orthophosphate <=> Adenine + S-Methyl-5-thio-D-ribose 1-phosphate (R01402, EC 2.4.2.28). Catalysed by purine-nucleoside/S-methyl-5'-thioadenosine phosphorylase / adenosine deaminase: pgeF.
D-Glycerate <=> 2-Phospho-D-glycerate. D-Glycerate + ATP <=> 2-Phospho-D-glycerate + ADP (R08572, EC 2.7.1.165). Catalysed by glycerate 2-kinase: OEI98_001803.
L-Glutamate <=> L-Glutamyl-tRNA(Glu). tRNA(Glu) + L-Glutamate + ATP <=> L-Glutamyl-tRNA(Glu) + Diphosphate + AMP (R05578, EC 6.1.1.17, 6.1.1.24). Catalysed by glutamyl-tRNA synthetase: gltX (OEI98_001023); nondiscriminating glutamyl-tRNA synthetase: gltX (OEI98_002496).
(S)-4-Amino-5-oxopentanoate <=> 5-Aminolevulinate. 5-Aminolevulinate <=> (S)-4-Amino-5-oxopentanoate (R02272, EC 5.4.3.8). Catalysed by glutamate-1-semialdehyde 2,1-aminomutase: hemL (OEI98_000416).
Malonyl-[acp] methyl ester <=> 3-Ketoglutaryl-[acp] methyl ester. Malonyl-[acp] methyl ester + Malonyl-[acyl-carrier protein] <=> 3-Ketoglutaryl-[acp] methyl ester + CO2 + Acyl-carrier protein (R10115, EC 2.3.1.179). Catalysed by 3-oxoacyl-[acyl-carrier-protein] synthase II: fabF.
3-Hydroxyglutaryl-[acp] methyl ester <=> Enoylglutaryl-[acp] methyl ester. 3-Hydroxyglutaryl-[acp] methyl ester <=> Enoylglutaryl-[acp] methyl ester + H2O (R10117, EC 4.2.1.59). Catalysed by 3-hydroxyacyl-[acyl-carrier-protein] dehydratase: fabZ.
Glutaryl-[acp] methyl ester <=> 3-Ketopimeloyl-[acp] methyl ester. Glutaryl-[acp] methyl ester + Malonyl-[acyl-carrier protein] <=> 3-Ketopimeloyl-[acp] methyl ester + CO2 + Acyl-carrier protein (R10119, EC 2.3.1.179). Catalysed by 3-oxoacyl-[acyl-carrier-protein] synthase II: fabF.
3-Hydroxypimeloyl-[acp] methyl ester <=> Enoylpimeloyl-[acp] methyl ester. 3-Hydroxypimeloyl-[acp] methyl ester <=> Enoylpimeloyl-[acp] methyl ester + H2O (R10121, EC 4.2.1.59). Catalysed by 3-hydroxyacyl-[acyl-carrier-protein] dehydratase: fabZ.
D-Ribulose 1-phosphate <=> Glycerone phosphate. D-Ribulose 1-phosphate <=> Glycerone phosphate + Glycolaldehyde (R12696, EC 4.1.2.17). Catalysed by L-fuculose-phosphate aldolase: OEI98_000572.
2,5-Diamino-6-(5-phospho-D-ribosylamino)pyrimidin-4(3H)-one <=> 5-Amino-6-(5'-phosphoribosylamino)uracil. 2,5-Diamino-6-(5-phospho-D-ribosylamino)pyrimidin-4(3H)-one + H2O <=> 5-Amino-6-(5'-phosphoribosylamino)uracil + Ammonia (R03459, EC 3.5.4.26). Catalysed by diaminohydroxyphosphoribosylaminopyrimidine deaminase / 5-amino-6-(5-phosphoribosylamino)uracil reductase: ribD (OEI98_000021).
5-Amino-6-(5'-phosphoribosylamino)uracil <=> 5-Amino-6-(5'-phospho-D-ribitylamino)uracil. 5-Amino-6-(5'-phospho-D-ribitylamino)uracil + NADP+ <=> 5-Amino-6-(5'-phosphoribosylamino)uracil + NADPH + H+ (R03458, EC 1.1.1.193). Catalysed by diaminohydroxyphosphoribosylaminopyrimidine deaminase / 5-amino-6-(5-phosphoribosylamino)uracil reductase: ribD.
5-Amino-6-(1-D-ribitylamino)uracil + L-3,4-Dihydroxybutan-2-one 4-phosphate <=> 6,7-Dimethyl-8-(D-ribityl)lumazine. 5-Amino-6-(1-D-ribitylamino)uracil + L-3,4-Dihydroxybutan-2-one 4-phosphate <=> 6,7-Dimethyl-8-(D-ribityl)lumazine + 2 H2O + Orthophosphate (R04457, EC 2.5.1.78). Catalysed by 6,7-dimethyl-8-ribityllumazine synthase: ribE (OEI98_000024).
1,4-Dihydroxy-2-naphthoate + all-trans-Polyprenyl diphosphate <=> Demethylmenaquinol. all-trans-Polyprenyl diphosphate + 1,4-Dihydroxy-2-naphthoate <=> Demethylmenaquinol + Diphosphate + CO2 (R10757, EC 2.5.1.74). Catalysed by 1,4-dihydroxy-2-naphthoate polyprenyltransferase: menA (OEI98_002702).
D-Xylulose <=> D-Xylulose 5-phosphate. ATP + D-Xylulose <=> ADP + D-Xylulose 5-phosphate (R01639, EC 2.7.1.17). Catalysed by xylulokinase: xylB (OEI98_000227), xylB (OEI98_001989).
L-Cystathionine <=> L-Homocysteine. L-Cystathionine + H2O <=> L-Homocysteine + Ammonia + Pyruvate (R01286, EC 4.4.1.13). Catalysed by cysteine-S-conjugate beta-lyase: OEI98_000280.
Adenosyl cobyrinate hexaamide <=> Adenosyl cobinamide. ATP + Adenosyl cobyrinate hexaamide + (R)-1-Aminopropan-2-ol <=> ADP + Orthophosphate + Adenosyl cobinamide (R07302, EC 6.3.1.10). Catalysed by adenosylcobinamide-phosphate synthase: cbiB (OEI98_000405).
Adenosyl cobinamide <=> Adenosyl cobinamide phosphate. Adenosyl cobinamide + ATP <=> Adenosyl cobinamide phosphate + ADP (R05221, EC 2.7.1.156). Catalysed by adenosylcobinamide kinase / adenosylcobinamide-phosphate guanylyltransferase: cobU (OEI98_000409).
Adenosyl cobinamide <=> Adenosyl cobinamide phosphate. Adenosyl cobinamide + GTP <=> Adenosyl cobinamide phosphate + GDP (R06558, EC 2.7.1.156). Catalysed by adenosylcobinamide kinase / adenosylcobinamide-phosphate guanylyltransferase: cobU.
Adenosyl cobyrinate hexaamide <=> Adenosyl cobinamide phosphate. Adenosyl cobyrinate hexaamide + D-1-Aminopropan-2-ol O-phosphate + ATP <=> Adenosyl cobinamide phosphate + ADP + Orthophosphate (R06529, EC 6.3.1.10). Catalysed by adenosylcobinamide-phosphate synthase: cbiB.
Adenosyl cobinamide phosphate <=> Adenosine-GDP-cobinamide. Adenosyl cobinamide phosphate + GTP <=> Adenosine-GDP-cobinamide + Diphosphate (R05222, EC 2.7.7.62). Catalysed by adenosylcobinamide kinase / adenosylcobinamide-phosphate guanylyltransferase: cobU.
Adenosine-GDP-cobinamide + alpha-Ribazole <=> Cobamide coenzyme. Cobamide coenzyme + GMP <=> Adenosine-GDP-cobinamide + alpha-Ribazole (R05223, EC 2.7.8.26). Catalysed by adenosylcobinamide-GDP ribazoletransferase: cobS (OEI98_000410).
Nicotinate D-ribonucleotide <=> Deamino-NAD+. ATP + Nicotinate D-ribonucleotide <=> Diphosphate + Deamino-NAD+ (R03005, EC 2.7.7.18). Catalysed by nicotinate-nucleotide adenylyltransferase: nadD (OEI98_001010).
L-Leucine <=> 4-Methyl-2-oxopentanoate. L-Leucine + 2-Oxoglutarate <=> 4-Methyl-2-oxopentanoate + L-Glutamate (R01090, EC 2.6.1.42). Catalysed by branched-chain amino acid aminotransferase: ilvE.
Oxaloacetate <=> Phosphoenolpyruvate. ATP + Oxaloacetate <=> ADP + Phosphoenolpyruvate + CO2 (R00341, EC 4.1.1.49). Catalysed by phosphoenolpyruvate carboxykinase (ATP): pckA (OEI98_002009).
2-C-Methyl-D-erythritol 4-phosphate <=> 4-(Cytidine 5'-diphospho)-2-C-methyl-D-erythritol. 2-C-Methyl-D-erythritol 4-phosphate + CTP <=> 4-(Cytidine 5'-diphospho)-2-C-methyl-D-erythritol + Diphosphate (R05633, EC 2.7.7.60). Catalysed by 2-C-methyl-D-erythritol 4-phosphate cytidylyltransferase: ispD (OEI98_002502).
2-Phospho-4-(cytidine 5'-diphospho)-2-C-methyl-D-erythritol <=> 2-C-Methyl-D-erythritol 2,4-cyclodiphosphate. 2-Phospho-4-(cytidine 5'-diphospho)-2-C-methyl-D-erythritol <=> 2-C-Methyl-D-erythritol 2,4-cyclodiphosphate + CMP (R05637, EC 4.6.1.12). Catalysed by 2-C-methyl-D-erythritol 2,4-cyclodiphosphate synthase: ispF (OEI98_002499).
2-C-Methyl-D-erythritol 2,4-cyclodiphosphate <=> 1-Hydroxy-2-methyl-2-butenyl 4-diphosphate. 2-C-Methyl-D-erythritol 2,4-cyclodiphosphate + 2 Reduced ferredoxin <=> 1-Hydroxy-2-methyl-2-butenyl 4-diphosphate + H2O + 2 Oxidized ferredoxin (R08689, EC 1.17.7.1). Catalysed by (E)-4-hydroxy-3-methylbut-2-enyl-diphosphate synthase: ispG (OEI98_001407).
2-C-Methyl-D-erythritol 2,4-cyclodiphosphate <=> 1-Hydroxy-2-methyl-2-butenyl 4-diphosphate. 1-Hydroxy-2-methyl-2-butenyl 4-diphosphate + H2O + Oxidized flavodoxin <=> 2-C-Methyl-D-erythritol 2,4-cyclodiphosphate + Reduced flavodoxin (R10859, EC 1.17.7.3). Catalysed by (E)-4-hydroxy-3-methylbut-2-enyl-diphosphate synthase: ispG.
N-Acetyl-L-glutamate <=> N-Acetyl-L-glutamate 5-phosphate. ATP + N-Acetyl-L-glutamate <=> ADP + N-Acetyl-L-glutamate 5-phosphate (R02649, EC 2.7.2.8). Catalysed by acetylglutamate kinase: argB (OEI98_002733).
N-Acetyl-L-glutamate 5-phosphate <=> N-Acetyl-L-glutamate 5-semialdehyde. N-Acetyl-L-glutamate 5-semialdehyde + Orthophosphate + NADP+ <=> N-Acetyl-L-glutamate 5-phosphate + NADPH + H+ (R03443, EC 1.2.1.38). Catalysed by N-acetyl-gamma-glutamyl-phosphate reductase: argC (OEI98_002735).
Anthraniloyl-CoA <=> 2-Methylquinolin-4-ol. Anthraniloyl-CoA + 2 Malonyl-CoA <=> 2-Methylquinolin-4-ol + 3 CO2 + 3 CoA (R12049, EC 2.3.1.-). Catalysed by acyl carrier protein: acpP (OEI98_001674).
Indoleglycerol phosphate <=> Indole. Indoleglycerol phosphate <=> Indole + D-Glyceraldehyde 3-phosphate (R02340, EC 4.2.1.20). Catalysed by tryptophan synthase alpha chain: trpA (OEI98_001780).
3-Methyl-2-oxobutanoic acid <=> 2-Dehydropantoate. 5,10-Methylenetetrahydrofolate + 3-Methyl-2-oxobutanoic acid + H2O <=> Tetrahydrofolate + 2-Dehydropantoate (R01226, EC 2.1.2.11). Catalysed by 3-methyl-2-oxobutanoate hydroxymethyltransferase: panB (OEI98_000519).
Pantetheine 4'-phosphate <=> Dephospho-CoA. ATP + Pantetheine 4'-phosphate <=> Diphosphate + Dephospho-CoA (R03035, EC 2.7.7.3). Catalysed by pantetheine-phosphate adenylyltransferase: coaD (OEI98_000614), coaD (OEI98_001689).
Phosphoenolpyruvate + D-Erythrose 4-phosphate <=> 2-Dehydro-3-deoxy-D-arabino-heptonate 7-phosphate. Phosphoenolpyruvate + D-Erythrose 4-phosphate + H2O <=> 2-Dehydro-3-deoxy-D-arabino-heptonate 7-phosphate + Orthophosphate (R01826, EC 2.5.1.54). Catalysed by 3-deoxy-7-phosphoheptulonate synthase: aroF (OEI98_001152), aroF (OEI98_001779).
3-Dehydroquinate <=> 3-Dehydroshikimate. 3-Dehydroquinate <=> 3-Dehydroshikimate + H2O (R03084, EC 4.2.1.10). Catalysed by 3-dehydroquinate dehydratase II: aroQ (OEI98_001282).
3-Dehydroshikimate <=> Shikimate. Shikimate + NADP+ <=> 3-Dehydroshikimate + NADPH + H+ (R02413, EC 1.1.1.25). Catalysed by shikimate dehydrogenase: aroE (OEI98_001264).
Shikimate 3-phosphate <=> 5-O-(1-Carboxyvinyl)-3-phosphoshikimate. Phosphoenolpyruvate + Shikimate 3-phosphate <=> Orthophosphate + 5-O-(1-Carboxyvinyl)-3-phosphoshikimate (R03460, EC 2.5.1.19). Catalysed by 3-phosphoshikimate 1-carboxyvinyltransferase: aroA (OEI98_001154).
Acetyl phosphate <=> Acetyl-CoA. Acetyl-CoA + Orthophosphate <=> CoA + Acetyl phosphate (R00230, EC 2.3.1.8). Catalysed by phosphate acetyltransferase: pta (OEI98_001684).
Thiamin monophosphate <=> Thiamine. Thiamin monophosphate + H2O <=> Thiamine + Orthophosphate (R02135, EC 3.1.3.100). Catalysed by ribosome biogenesis GTPase / thiamine phosphate phosphatase: rsgA (OEI98_001702).
Orotate + 5-Phospho-alpha-D-ribose 1-diphosphate <=> Orotidine 5'-phosphate. Orotidine 5'-phosphate + Diphosphate <=> Orotate + 5-Phospho-alpha-D-ribose 1-diphosphate (R01870, EC 2.4.2.10). Catalysed by orotate phosphoribosyltransferase: pyrE (OEI98_001737).
Urocanate <=> 4-Imidazolone-5-propanoate. 4-Imidazolone-5-propanoate <=> Urocanate + H2O (R02914, EC 4.2.1.49). Catalysed by urocanate hydratase: hutU (OEI98_000495).
N-Formimino-L-glutamate <=> L-Glutamate. 5-Formiminotetrahydrofolate + L-Glutamate <=> Tetrahydrofolate + N-Formimino-L-glutamate (R02287, EC 2.1.2.5). Catalysed by glutamate formiminotransferase / 5-formyltetrahydrofolate cyclo-ligase: ftcD (OEI98_000496).
7,8-Dihydroneopterin 3'-triphosphate <=> 6-Pyruvoyltetrahydropterin. 7,8-Dihydroneopterin 3'-triphosphate <=> 6-Pyruvoyltetrahydropterin + Triphosphate (R04286, EC 4.2.3.12). Catalysed by 6-pyruvoyltetrahydropterin/6-carboxytetrahydropterin synthase: queD.
Chorismate <=> Anthranilate. Chorismate + Ammonia <=> Anthranilate + Pyruvate + H2O (R00985, EC 4.1.3.27). Catalysed by anthranilate synthase component II: OEI98_001785.
Chorismate <=> Anthranilate. Chorismate + L-Glutamine <=> Anthranilate + Pyruvate + L-Glutamate (R00986, EC 4.1.3.27). Catalysed by anthranilate synthase component II: OEI98_001785.
Indoleglycerol phosphate <=> L-Tryptophan. L-Serine + Indoleglycerol phosphate <=> L-Tryptophan + D-Glyceraldehyde 3-phosphate + H2O (R02722, EC 4.2.1.20). Catalysed by tryptophan synthase alpha chain: trpA.
L-Tyrosine <=> 3-(4-Hydroxyphenyl)pyruvate. L-Tyrosine + 2-Oxoglutarate <=> 3-(4-Hydroxyphenyl)pyruvate + L-Glutamate (R00734, EC 2.6.1.9). Catalysed by histidinol-phosphate aminotransferase: hisC.
Propanoyl-CoA <=> Propenoyl-CoA. Electron-transferring flavoprotein + Propanoyl-CoA <=> Reduced electron-transferring flavoprotein + Propenoyl-CoA (R04432, EC 1.3.8.1). Catalysed by butyryl-CoA dehydrogenase: OEI98_000610.
O-Phospho-L-homoserine <=> L-Threonine. O-Phospho-L-homoserine + H2O <=> L-Threonine + Orthophosphate (R01466, EC 4.2.3.1). Catalysed by threonine synthase: thrC (OEI98_002851).
L-Serine <=> Pyruvate. L-Serine <=> Pyruvate + Ammonia (R00220, EC 4.3.1.17). Catalysed by L-serine dehydratase: sdaAB (OEI98_001147).
Sulfite <=> Hydrogen sulfide. Hydrogen sulfide + 3 NADP+ + 3 H2O <=> Sulfite + 3 NADPH + 3 H+ (R00858, EC 1.8.1.2). Catalysed by anaerobic sulfite reductase subunit C: asrC (OEI98_000390); anaerobic sulfite reductase subunit A: asrA (OEI98_000388); anaerobic sulfite reductase subunit B: asrB (OEI98_000389).
UDP-alpha-D-galactose <=> UDP-glucose. UDP-glucose <=> UDP-alpha-D-galactose (R00291, EC 5.1.3.2). Catalysed by UDP-glucose 4-epimerase: galE (OEI98_002220).
(S)-1-Pyrroline-5-carboxylate <=> L-Proline. L-Proline + NAD+ <=> (S)-1-Pyrroline-5-carboxylate + NADH + H+ (R01248, EC 1.5.1.2). Catalysed by pyrroline-5-carboxylate reductase: proC.
3-Phospho-D-glycerate <=> 3-Phosphonooxypyruvate. 3-Phospho-D-glycerate + NAD+ <=> 3-Phosphonooxypyruvate + NADH + H+ (R01513, EC 1.1.1.95). Catalysed by D-3-phosphoglycerate dehydrogenase / 2-oxoglutarate reductase: serA (OEI98_002840).
L-Ornithine <=> D-Ornithine (R00672, EC 5.1.1.12). Catalysed by ornithine racemase: OEI98_001242.
L-Arogenate <=> L-Phenylalanine. L-Arogenate <=> L-Phenylalanine + H2O + CO2 (R00691, EC 4.2.1.51). Catalysed by prephenate dehydratase: pheA.
UDP-N-acetyl-alpha-D-glucosamine <=> UDP-N-acetyl-D-mannosamine (R00420, EC 5.1.3.14). Catalysed by UDP-N-acetylglucosamine 2-epimerase (non-hydrolysing): wecB (OEI98_000171).
Hexadecanoic acid <=> Palmitoyl-CoA. ATP + Hexadecanoic acid + CoA <=> AMP + Palmitoyl-CoA + Diphosphate (R01280, EC 6.2.1.3). Catalysed by long-chain-fatty-acid---CoA ligase: OEI98_002260.
Ubiquinone + NADH + H+ => Ubiquinol + NAD+. Ubiquinone + NADH + H+ + 4 H+ <=> Ubiquinol + NAD+ + 4 H+ (R11945, EC 7.1.1.2). Catalysed by NADH-quinone oxidoreductase subunit B: nuoB (OEI98_000046); NADH-quinone oxidoreductase subunit D: OEI98_000049.
D-Ribose 5-phosphate + D-Glyceraldehyde 3-phosphate + L-Glutamine <=> Pyridoxal phosphate. D-Ribose 5-phosphate + D-Glyceraldehyde 3-phosphate + L-Glutamine <=> Pyridoxal phosphate + L-Glutamate + 3 H2O + Orthophosphate (R10089, EC 4.3.3.6). Catalysed by pyridoxal 5'-phosphate synthase pdxS subunit: pdxS (OEI98_000849); pyridoxal 5'-phosphate synthase pdxT subunit: pdxT (OEI98_000850).
2-Oxoadipate <=> Glutaryl-CoA. 2-Oxoadipate + CoA + NAD+ <=> Glutaryl-CoA + CO2 + NADH + H+ (R01933, EC 1.2.1.-). Catalysed by dihydrolipoyl dehydrogenase: lpdA.
Malonyl-[acyl-carrier protein] + Hexadecanoyl-[acp] <=> 3-Oxostearoyl-[acp]. Hexadecanoyl-[acp] + Malonyl-[acyl-carrier protein] <=> 3-Oxostearoyl-[acp] + Acyl-carrier protein + CO2 (R07762, EC 2.3.1.179). Catalysed by 3-oxoacyl-[acyl-carrier-protein] synthase II: fabF.
(3R)-3-Hydroxyoctadecanoyl-[acyl-carrier protein] <=> (2E)-Octadecenoyl-[acp]. (3R)-3-Hydroxyoctadecanoyl-[acyl-carrier protein] <=> (2E)-Octadecenoyl-[acp] + H2O (R07764, EC 2.3.1.-, 4.2.1.-). Catalysed by 3-hydroxyacyl-[acyl-carrier-protein] dehydratase: fabZ.
(2E)-Octadecenoyl-[acp] <=> Octadecanoyl-[acyl-carrier protein]. (2E)-Octadecenoyl-[acp] + NADH + H+ <=> Octadecanoyl-[acyl-carrier protein] + NAD+ (R07765, EC 1.3.1.9). Catalysed by enoyl-[acyl-carrier protein] reductase II: fabK.
CoA <=> Acyl-carrier protein. CoA + Apo-[acyl-carrier protein] <=> Adenosine 3',5'-bisphosphate + Acyl-carrier protein (R01625, EC 2.7.8.7). Catalysed by holo-[acyl-carrier protein] synthase: acpS (OEI98_002373).
Propanoyl-CoA <=> Propanoyl phosphate. Propanoyl-CoA + Orthophosphate <=> Propanoyl phosphate + CoA (R00921, EC 2.3.1.8). Catalysed by phosphate acetyltransferase: pta.
L-Glutamate <=> L-Glutamine. L-Glutamine + H2O <=> L-Glutamate + Ammonia (R00256, EC 3.5.1.2, 6.3.5.5). Catalysed by carbamoyl-phosphate synthase large subunit: carB; phosphoribosylformylglycinamidine synthase subunit PurQ / glutaminase: purQ.
L-Glutamate <=> D-Glutamate (R00260, EC 5.1.1.3). Catalysed by glutamate racemase: murI (OEI98_000673).
2-Oxoglutarate <=> L-Glutamate. 2 L-Glutamate + NADP+ <=> L-Glutamine + 2-Oxoglutarate + NADPH + H+ (R00114, EC 1.4.1.13). Catalysed by glutamate synthase (NADPH) small chain: gltA.
Glycine <=> L-2-Amino-3-oxobutanoic acid. Acetyl-CoA + Glycine <=> CoA + L-2-Amino-3-oxobutanoic acid (R00371, EC 2.3.1.29). Catalysed by glycine C-acetyltransferase: OEI98_002571.
Glycine <=> L-Threonine. L-Threonine <=> Glycine + Acetaldehyde (R00751, EC 4.1.2.48). Catalysed by threonine aldolase: ltaE (OEI98_000279).
L-Threonine <=> L-2-Amino-3-oxobutanoic acid. L-Threonine + NAD+ <=> L-2-Amino-3-oxobutanoic acid + NADH + H+ (R01465, EC 1.1.1.103). Catalysed by threonine 3-dehydrogenase: tdh (OEI98_002570).
Ammonia <=> Hydroxylamine. Ammonia + NAD+ + H2O <=> Hydroxylamine + NADH + H+ (R00143, EC 1.7.99.1). Catalysed by hydroxylamine reductase: hcp (OEI98_002377).
